Inositol phosphate metabolism in Amoebophilus asiaticus (strain 5a2)
Subsystem of Path2Models BMID000000141214, a genome-scale metabolic model of Amoebophilus asiaticus (strain 5a2). It holds 2 reactions and 3 genes.
The model assigns no subsystems; reactions are grouped by the KEGG pathway of their KEGG reaction, so a group may be only a fragment of its pathway. Arrows are two-way because the pipeline did not curate directions.

1. D-glyceraldehyde-3-phosphate aldose-ketose-isomerase (MNXR5115_i), EC 5.3.1.1
   glycerone phosphate <-> D-glyceraldehyde 3-phosphate  (intracellular)
   Genes: Aasi_1507 or MetaCyc_GKEN_254_MONOMER

2. CDP-diacylglycerol:myo-inositol 3-phosphatidyltransferase (MNXR8432_i), EC 2.7.8.11
   H(+) + CMP + a 1-phosphatidyl-1D-myo-inositol <-> myo-inositol + a CDP-diacylglycerol  (intracellular)
   Genes: Aasi_1236